vitamin K-epoxide cycle in an organism or community that the file does not name
Subsystem of filtered-Reactions.tbl (DriesClose/Validation-PaRMMoSaHN), a genome-scale metabolic model of an organism or community that the file does not name. It holds 9 reactions and 2 genes.

1. quinone reductase, EC 7.1.1.2, 1.6.5.3
   H+ + NADH + Menaquinone 7 => NAD + mql7  (cytosol)
   Genes: MAHDIM_00650 or MAHDIM_02340

2. NADH:quinone oxidoreductase, EC 1.6.5.2
   H+ + NADH + Chinone => NAD + Quinol  (cytosol)
   Genes: MAHDIM_00650

3. quinone reductase, EC 7.1.1.2, 1.6.5.3
   H+ + NADH + 2-Demethylmenaquinone 8 => NAD + 2-Demethylmenaquinol 8  (cytosol)
   Genes: MAHDIM_00650 or MAHDIM_02340

4. quinone reductase, EC 1.6.5.2
   H+ + NADPH + Ubiquinone-8 => NADP + Ubiquinol-8  (cytosol)
   Genes: MAHDIM_00650

5. quinone reductase, EC 1.6.5.2
   H+ + NADPH + 2-Demethylmenaquinone 8 => NADP + 2-Demethylmenaquinol 8  (cytosol)
   Genes: MAHDIM_00650

6. quinone reductase, EC 1.6.5.2
   H+ + NADPH + Menaquinone6 => NADP + Menaquinol6  (cytosol)
   Genes: MAHDIM_00650

7. quinone reductase, EC 1.6.5.2
   H+ + NADPH + 2-demethylmenaquinone-6 => NADP + 2-[(2E,6E,10E,14E,18E)-3,7,11,15,19,23-hexamethyltetracosa-2,6,10,14,18,22-hexaen-1-yl]naphthalene-1,4-diol  (cytosol)
   Genes: MAHDIM_00650

8. quinone reductase, EC 1.6.5.2
   H+ + NADH + 2-demethylmenaquinone-6 => NAD + 2-[(2E,6E,10E,14E,18E)-3,7,11,15,19,23-hexamethyltetracosa-2,6,10,14,18,22-hexaen-1-yl]naphthalene-1,4-diol  (cytosol)
   Genes: MAHDIM_00650

9. quinone reductase, EC 1.6.5.2
   H+ + NADH + Menaquinone6 => NAD + Menaquinol6  (cytosol)
   Genes: MAHDIM_00650